Sulfur metabolism in Epilithonimonas hominis
Subsystem of 420404.10 (emmamglass/ProbioticsAndWomensHealth), a genome-scale metabolic model of Epilithonimonas hominis. It holds 3 reactions and 4 genes.
The model file names no subsystems; reactions are grouped by the subsystem or pathway that their identifiers have in BiGG, VMH, KEGG or MetaCyc, so a group may be only a fragment of its pathway.
Gene identifiers with a prefix, such as emg:BBD33_07045, appear to be sequence matches in KEGG and can belong to other species.

1. Phosphoadenylyl-Sulfate Reductase (Thioredoxin), EC 1.8.4.8
   3-phosphoadenylylsulfate + trdrd <=> Sulfite + Adenosine 3-5-bisphosphate + H+ + trdox  (cytosol)
   Genes: emg:BBD33_07045

2. thiosulfate:cyanide sulfurtranserase, EC 2.8.1.1
   HCN + H2S2O3 <=> Thiocyanate + H+ + Sulfite  (cytosol)
   Genes: fbr:FBFL15_0575 or salg:BS332_07535

3. 3'-Phospho-5'-Adenylyl Sulfate 3'-Phosphohydrolase, EC 3.1.3.7
   H2O + 3-phosphoadenylylsulfate => Phosphate + APS  (cytosol)
   Genes: cnr:EB819_00260

Genes: emg:BBD33_07045, fbr:FBFL15_0575, salg:BS332_07535, cnr:EB819_00260